Pathway: Ascorbate and aldarate metabolism - Maribacter sp. MJ134
KEGG pathway mare00053
Organism: Maribacter sp. MJ134 (Prokaryotes > Bacteria > Bacteroidota > Maribacter)
Projected from a reference pathway through KEGG orthologs, so not all of it need apply to this organism.
Only part of this genome's gene assignments is listed here.
Class: Metabolism > Carbohydrate metabolism

## UDP-GlcA/GalA biosynthesis, UDP-Glc => UDP-GlcA => UDP-GalA (module M00999, complete in this genome)
1) UDP-glucose => UDP-glucuronate. UDP-glucose + H2O + 2 NAD+ <=> UDP-glucuronate + 2 NADH + 2 H+ (R00286, EC 1.1.1.22). Catalysed by UDPglucose 6-dehydrogenase: EJ994_06475.
2) UDP-glucuronate <=> UDP-D-galacturonate (R01385, EC 5.1.3.6). Catalysed by UDP-glucuronate 4-epimerase: EJ994_00260, EJ994_06460.

## Further reactions
- 2,5-Dioxopentanoate <=> 2-Oxoglutarate. 2,5-Dioxopentanoate + NADP+ + H2O <=> 2-Oxoglutarate + NADPH + H+ (R00264, EC 1.2.1.26). Catalysed by 2,5-dioxopentanoate dehydrogenase: EJ994_07480.
- D-Galactaro-1,4-lactone <=> 5-Dehydro-4-deoxy-D-glucarate (R10847, EC 5.5.1.27). Catalysed by D-galactarolactone cycloisomerase: EJ994_11795.
- 3-Dehydro-L-gulonate <=> (4R,5S)-4,5,6-Trihydroxy-2,3-dioxohexanoate. 3-Dehydro-L-gulonate + NAD+ <=> (4R,5S)-4,5,6-Trihydroxy-2,3-dioxohexanoate + NADH + H+ (R02637, EC 1.1.1.130). Catalysed by 3-dehydro-L-gulonate 2-dehydrogenase: EJ994_10305.
- 3-Dehydro-L-gulonate <=> (4R,5S)-4,5,6-Trihydroxy-2,3-dioxohexanoate. 3-Dehydro-L-gulonate + NADP+ <=> (4R,5S)-4,5,6-Trihydroxy-2,3-dioxohexanoate + NADPH + H+ (R02639, EC 1.1.1.130). Catalysed by 3-dehydro-L-gulonate 2-dehydrogenase: EJ994_10305.

## Modules complete in this genome
- UDP-GlcA/GalA biosynthesis, UDP-Glc => UDP-GlcA => UDP-GalA (M00999)
